A KEGG organism pathway
Organism: Thermoanaerobacter sp. RKWS2 (Prokaryotes > Bacteria > Clostridia > Thermoanaerobacter)
Projected from a reference pathway through KEGG orthologs, so not all of it need apply to this organism.
Only part of this genome's gene assignments is listed here.

[Reaction sequence 1]
1. IMP => Xanthosine 5'-phosphate. IMP + NAD+ + H2O <=> Xanthosine 5'-phosphate + NADH + H+ (R01130, EC 1.1.1.205). Catalysed by IMP dehydrogenase: guaB (OEI98_000659).
2. Xanthosine 5'-phosphate => GMP. ATP + Xanthosine 5'-phosphate + Ammonia <=> AMP + Diphosphate + GMP (R01230, EC 6.3.5.2). Catalysed by GMP synthase (glutamine-hydrolysing): guaA (OEI98_000660). Alternatively: ATP + Xanthosine 5'-phosphate + L-Glutamine + H2O <=> AMP + Diphosphate + GMP + L-Glutamate (R01231, EC 6.3.5.2). Catalysed by GMP synthase (glutamine-hydrolysing): guaA.
3. GMP <=> GDP. ATP + GMP <=> ADP + GDP (R00332, EC 2.7.4.8). Catalysed by guanylate kinase: gmk (OEI98_001715).
4. GDP <=> GTP. ATP + GDP <=> ADP + GTP (R00330, EC 2.7.4.6). Catalysed by nucleoside-diphosphate kinase: ndk (OEI98_000872).

[Reaction sequence 2]
1. UMP <=> UDP. ATP + UMP <=> ADP + UDP (R00158, EC 2.7.4.22). Catalysed by uridylate kinase: pyrH (OEI98_001414).
2. UDP <=> UTP. ATP + UDP <=> ADP + UTP (R00156, EC 2.7.4.6). Catalysed by nucleoside-diphosphate kinase: ndk.
3. UTP => CTP. ATP + UTP + Ammonia <=> ADP + Orthophosphate + CTP (R00571, EC 6.3.4.2). Catalysed by CTP synthase: OEI98_002836. Alternatively: ATP + UTP + L-Glutamine + H2O <=> ADP + Orthophosphate + CTP + L-Glutamate (R00573, EC 6.3.4.2). Catalysed by CTP synthase: OEI98_002836.
4. CTP <=> CDP. ATP + CDP <=> ADP + CTP (R00570, EC 2.7.4.6). Catalysed by nucleoside-diphosphate kinase: ndk.

[Reaction sequence 3 (genes listed for only part of it)]
1. IMP => N6-(1,2-Dicarboxyethyl)-AMP. Reaction R01135.
2. N6-(1,2-Dicarboxyethyl)-AMP => AMP. N6-(1,2-Dicarboxyethyl)-AMP <=> Fumarate + AMP (R01083, EC 4.3.2.2). Catalysed by adenylosuccinate lyase: purB (OEI98_001374).
3. AMP <=> ADP. Reaction R00127 or R00333.
4. ADP <=> ATP. ATP + NDP <=> ADP + Nucleoside triphosphate (R00331, EC 2.7.4.6). Catalysed by nucleoside-diphosphate kinase: ndk.

[Reaction sequence 4 (genes listed for only part of it)]
1. ADP => dADP. Reaction R02017.
2. dADP <=> dATP. ATP + dADP <=> ADP + dATP (R01137, EC 2.7.4.6). Catalysed by nucleoside-diphosphate kinase: ndk.
3. New starting compound: GDP => dGDP. Reaction R02019.
4. dGDP <=> dGTP. ATP + dGDP <=> ADP + dGTP (R01857, EC 2.7.4.6). Catalysed by nucleoside-diphosphate kinase: ndk.
5. New starting compound: CDP => dCDP. Reaction R02024.
6. dCDP <=> dCTP. ATP + dCDP <=> ADP + dCTP (R02326, EC 2.7.4.6). Catalysed by nucleoside-diphosphate kinase: ndk.
7. New starting compound: UDP <=> dUDP. Reaction R02018.
8. dUDP <=> dUTP. ATP + dUDP <=> ADP + dUTP (R02331, EC 2.7.4.6). Catalysed by nucleoside-diphosphate kinase: ndk.

[Reaction sequence 5 (genes listed for only part of it)]
1. UDP <=> dUDP. Reaction R02018.
2. dUDP <=> dUTP. Reaction R02331 (ndk), as in step 8 of reaction sequence 4.
3. dUTP => dUMP. dUTP + H2O <=> dUMP + Diphosphate (R02100, EC 3.6.1.23). Catalysed by dUTP diphosphatase: dut (OEI98_001390).
4. dUMP => dTMP. Reaction R02101 or R06613.
5. dTMP => dTDP. ATP + dTMP <=> ADP + dTDP (R02094, EC 2.7.4.9). Catalysed by dTMP kinase: tmk (OEI98_000111).
6. dTDP <=> dTTP. ATP + dTDP <=> ADP + dTTP (R02093, EC 2.7.4.6). Catalysed by nucleoside-diphosphate kinase: ndk.

[Reaction sequence 6 (genes listed for only part of it)]
1. AMP => IMP. Reaction R00181.
2. IMP => Inosine. IMP + H2O <=> Inosine + Orthophosphate (R01126, EC 3.1.3.5). Catalysed by 5'/3'-nucleotidase: surE (OEI98_001344).
3. From the substrate of step 1: AMP => Adenosine. AMP + H2O <=> Adenosine + Orthophosphate (R00183, EC 3.1.3.5). Catalysed by 5'/3'-nucleotidase: surE.
4. Adenosine => Inosine. Adenosine + H2O <=> Inosine + Ammonia (R01560, EC 3.5.4.4). Catalysed by purine-nucleoside/S-methyl-5'-thioadenosine phosphorylase / adenosine deaminase: pgeF (OEI98_000196).
5. Inosine <=> Hypoxanthine. Inosine + Orthophosphate <=> Hypoxanthine + alpha-D-Ribose 1-phosphate (R01863, EC 2.4.2.1). Catalysed by purine-nucleoside phosphorylase: deoD (OEI98_001944); purine-nucleoside/S-methyl-5'-thioadenosine phosphorylase / adenosine deaminase: pgeF.
6. Hypoxanthine => Xanthine. Reaction R01768 or R01769.
7. Xanthine => Urate. Reaction R02103 or R02107.

[Reaction sequence 7 (genes listed for only part of it)]
1. GMP => Guanosine. GMP + H2O <=> Guanosine + Orthophosphate (R01227, EC 3.1.3.5). Catalysed by 5'/3'-nucleotidase: surE.
2. Guanosine <=> Guanine. Guanosine + Orthophosphate <=> Guanine + alpha-D-Ribose 1-phosphate (R02147, EC 2.4.2.1). Catalysed by purine-nucleoside phosphorylase: deoD; purine-nucleoside/S-methyl-5'-thioadenosine phosphorylase / adenosine deaminase: pgeF.
3. Guanine => Xanthine. Reaction R01676.
4. Xanthine => Urate. Reaction R02103 or R02107.

[Further reactions]
Adenine <=> AMP. AMP + Diphosphate <=> Adenine + 5-Phospho-alpha-D-ribose 1-diphosphate (R00190, EC 2.4.2.7). Catalysed by adenine phosphoribosyltransferase: OEI98_001220.
Hypoxanthine => IMP. IMP + Diphosphate <=> Hypoxanthine + 5-Phospho-alpha-D-ribose 1-diphosphate (R01132, EC 2.4.2.8). Catalysed by hypoxanthine phosphoribosyltransferase: hpt (OEI98_002556).
dGMP => Deoxyguanosine. dGMP + H2O <=> Deoxyguanosine + Orthophosphate (R01968, EC 3.1.3.5). Catalysed by 5'/3'-nucleotidase: surE.
Deoxyguanosine <=> Guanine. Deoxyguanosine + Orthophosphate <=> Guanine + 2-Deoxy-D-ribose 1-phosphate (R01969, EC 2.4.2.1). Catalysed by purine-nucleoside phosphorylase: deoD.
Guanine => GMP. GMP + Diphosphate <=> Guanine + 5-Phospho-alpha-D-ribose 1-diphosphate (R01229, EC 2.4.2.8). Catalysed by hypoxanthine phosphoribosyltransferase: hpt.
dGMP <=> dGDP. ATP + dGMP <=> ADP + dGDP (R02090, EC 2.7.4.8). Catalysed by guanylate kinase: gmk.
Uracil => UMP. UMP + Diphosphate <=> Uracil + 5-Phospho-alpha-D-ribose 1-diphosphate (R00966, EC 2.4.2.9). Catalysed by uracil phosphoribosyltransferase: upp (OEI98_000168).
UMP => Uridine. UMP + H2O <=> Uridine + Orthophosphate (R00963, EC 3.1.3.5). Catalysed by 5'/3'-nucleotidase: surE.
Uridine => UMP. ATP + Uridine <=> ADP + UMP (R00964, EC 2.7.1.48). Catalysed by uridine kinase: OEI98_001976.
Uridine => UMP. GTP + Uridine <=> GDP + UMP (R00968, EC 2.7.1.48). Catalysed by uridine kinase: OEI98_001976.
CMP => Cytidine. CMP + H2O <=> Cytidine + Orthophosphate (R00511, EC 3.1.3.5). Catalysed by 5'/3'-nucleotidase: surE.
Cytidine => CMP. ATP + Cytidine <=> ADP + CMP (R00513, EC 2.7.1.48). Catalysed by uridine kinase: OEI98_001976.
Cytidine => CMP. GTP + Cytidine <=> GDP + CMP (R00517, EC 2.7.1.48). Catalysed by uridine kinase: OEI98_001976.
dUMP => dUDP. ATP + dUMP <=> ADP + dUDP (R02098, EC 2.7.4.9). Catalysed by dTMP kinase: tmk.
dUMP => Deoxyuridine. dUMP + H2O <=> Deoxyuridine + Orthophosphate (R02102, EC 3.1.3.5). Catalysed by 5'/3'-nucleotidase: surE.
dCMP => Deoxycytidine. dCMP + H2O <=> Deoxycytidine + Orthophosphate (R01664, EC 3.1.3.5). Catalysed by 5'/3'-nucleotidase: surE.
dTMP => Thymidine. dTMP + H2O <=> Thymidine + Orthophosphate (R01569, EC 3.1.3.5). Catalysed by 5'/3'-nucleotidase: surE.
dTTP => dTMP. dTTP + H2O <=> dTMP + Diphosphate (R11323, EC 3.6.1.-). Catalysed by nucleoside triphosphate pyrophosphatase: OEI98_000986.
Adenosine <=> Adenine. Adenosine + Orthophosphate <=> Adenine + alpha-D-Ribose 1-phosphate (R01561, EC 2.4.2.1). Catalysed by purine-nucleoside phosphorylase: deoD; purine-nucleoside/S-methyl-5'-thioadenosine phosphorylase / adenosine deaminase: pgeF.
Xanthine => Xanthosine 5'-phosphate. Xanthosine 5'-phosphate + Diphosphate <=> Xanthine + 5-Phospho-alpha-D-ribose 1-diphosphate (R02142, EC 2.4.2.8). Catalysed by hypoxanthine phosphoribosyltransferase: hpt.
Xanthosine 5'-phosphate => Xanthosine. Xanthosine 5'-phosphate + H2O <=> Xanthosine + Orthophosphate (R02719, EC 3.1.3.5). Catalysed by 5'/3'-nucleotidase: surE.
Xanthosine <=> Xanthine. Xanthosine + Orthophosphate <=> Xanthine + alpha-D-Ribose 1-phosphate (R02297, EC 2.4.2.1). Catalysed by purine-nucleoside phosphorylase: deoD.
ATP => dATP. ATP + Formate <=> dATP + CO2 + H2O (R11634, EC 1.1.98.6). Catalysed by ribonucleoside-triphosphate reductase (formate): OEI98_002162.
GTP => dGTP. GTP + Formate <=> dGTP + CO2 + H2O (R11633, EC 1.1.98.6). Catalysed by ribonucleoside-triphosphate reductase (formate): OEI98_002162.
UTP => UMP. UTP + H2O <=> UMP + Diphosphate (R00662, EC 3.6.1.-). Catalysed by nucleoside triphosphate pyrophosphatase: OEI98_000986.
UTP => dUTP. UTP + Formate <=> dUTP + CO2 + H2O (R11635, EC 1.1.98.6). Catalysed by ribonucleoside-triphosphate reductase (formate): OEI98_002162.
CTP => CMP. CTP + H2O <=> CMP + Diphosphate (R00515, EC 3.6.1.-). Catalysed by nucleoside triphosphate pyrophosphatase: OEI98_000986.
CTP => dCTP. CTP + Formate <=> dCTP + CO2 + H2O (R11636, EC 1.1.98.6). Catalysed by ribonucleoside-triphosphate reductase (formate): OEI98_002162.
dIDP <=> dITP. ATP + dIDP <=> ADP + dITP (R03530, EC 2.7.4.6). Catalysed by nucleoside-diphosphate kinase: ndk.
2'-Deoxyinosine 5'-phosphate => Deoxyinosine. 2'-Deoxyinosine 5'-phosphate + H2O <=> Deoxyinosine + Orthophosphate (R12958, EC 3.1.3.5). Catalysed by 5'/3'-nucleotidase: surE.
Deoxyinosine <=> Hypoxanthine. Deoxyinosine + Orthophosphate <=> Hypoxanthine + 2-Deoxy-D-ribose 1-phosphate (R02748, EC 2.4.2.1). Catalysed by purine-nucleoside phosphorylase: deoD.
IDP <=> ITP. ATP + IDP <=> ADP + ITP (R00722, EC 2.7.4.6). Catalysed by nucleoside-diphosphate kinase: ndk.
dAMP => Deoxyadenosine. dAMP + H2O <=> Deoxyadenosine + Orthophosphate (R02088, EC 3.1.3.5). Catalysed by 5'/3'-nucleotidase: surE.
Deoxyadenosine <=> Adenine. Deoxyadenosine + Orthophosphate <=> Adenine + 2-Deoxy-D-ribose 1-phosphate (R02557, EC 2.4.2.1). Catalysed by purine-nucleoside phosphorylase: deoD.

This pathway is Nucleotide metabolism - Thermoanaerobacter sp. RKWS2.
KEGG pathway thez01232
Class: Pathway map

[Modules complete in this genome]
Adenine ribonucleotide biosynthesis, IMP => ADP,ATP (M00049)
Guanine ribonucleotide biosynthesis, IMP => GDP,GTP (M00050)
Pyrimidine ribonucleotide biosynthesis, UMP => UDP/UTP,CDP/CTP (M00052)
